AGORA2 Escherichia coli 2872800: Vitamin B2 metabolism
Organism: Escherichia coli 2872800
16 reactions and 20 genes.

1. 3,4-Dihydroxy-2-butanone-4-phosphate synthase (DB4PS), EC 4.1.99.12
   D-ribulose 5-phosphate(2-) → 3,4-dihydroxy-2-butanone 4-phosphate + Formate + proton  (cytosol)
   Genes: 1116034.3.3619_6.peg

2. riboflavin synthase (RBFSa), EC 2.5.1.9
   4-(1-D-Ribitylamino)-5-aminouracil + 3,4-dihydroxy-2-butanone 4-phosphate → 6,7-Dimethyl-8-(1-D-ribityl)lumazine + 2 Water + hydrogenphosphate  (cytosol)
   Genes: 1116034.3.592_8.peg

3. riboflavin synthase (RBFSb), EC 2.5.1.9
   2 6,7-Dimethyl-8-(1-D-ribityl)lumazine → 4-(1-D-Ribitylamino)-5-aminouracil + Riboflavin  (cytosol)
   Genes: 1116034.3.1855_10.peg

4. CTP:riboflavin 5-phosphotransferase (RBF5PT)
   CTP + Riboflavin ⇌ CDP + FMN + proton  (cytosol)
   Genes: WP_001297158.1

5. Acid Phosphatase (FMN) (ACP1_FMN_), EC 3.1.3.2
   FMN + Water → hydrogenphosphate + Riboflavin  (cytosol)
   Genes: WP_000114234.1

6. Riboflavin Kinase (RBFK), EC 2.7.1.26
   ATP + Riboflavin → ADP + FMN + proton  (cytosol)
   Genes: 1116034.3.187_19_17.peg

7. FMN Adenylyltransferase (FMNAT), EC 2.7.7.2
   ATP + FMN + proton → Flavin adenine dinucleotide oxidized + Diphosphate  (cytosol)
   Genes: 1116034.3.187_19_17.peg

8. FMN reductase (FMNRx), EC 1.5.1.29
   FMN + proton + Nicotinamide adenine dinucleotide - reduced → Reduced FMN + Nicotinamide adenine dinucleotide  (cytosol)
   Genes: EC2872800_RS17655 or WP_001028095.1

9. diaminohydroxyphosphoribosylaminopryrimidine deaminase (25drapp) (DHPPDA2), EC 3.5.4.26
   2,5-Diamino-6-(ribosylamino)-4-(3H)-pyrimidinone 5-phosphate + Water + proton → 5-Amino-6-(5-phosphoribosylamino)uracil + Ammonium  (cytosol)
   Genes: 1116034.3.591_2_5.peg

10. 5-amino-6-(5-phosphoribosylamino)uracil reductase (APRAUR), EC 1.1.1.193
   5-Amino-6-(5-phosphoribosylamino)uracil + proton + Nicotinamide adenine dinucleotide phosphate - reduced → 5-Amino-6-(5-phosphoribitylamino)uracil + Nicotinamide adenine dinucleotide phosphate  (cytosol)
   Genes: 1116034.3.591_2_5.peg

11. pyrimidine phosphatase (PMDPHT), EC 3.1.3.-
   5-Amino-6-(5-phosphoribitylamino)uracil + Water → 4-(1-D-Ribitylamino)-5-aminouracil + hydrogenphosphate  (cytosol)
   Genes: WP_001388000.1

12. Ferroxidase (FERO), EC 1.16.3.1
   4 Fe2+ + 4 proton + O2 → 4 Fe3+ + 2 Water  (cytosol)
   Genes: EC2872800_RS18310

13. GTP cyclohydrolase II (GTPCII), EC 3.5.4.25
   GTP + 3 Water → 2,5-Diamino-6-hydroxy-4-(5-phosphoribosylamino)-pyrimidine + Formate + 2 proton + Diphosphate  (cytosol)
   Genes: 1116034.3.1591.peg

14. diaminohydroxyphosphoribosylaminopyrimidine deaminase (DHPPDA), EC 3.5.4.26
   2,5-Diamino-6-hydroxy-4-(5-phosphoribosylamino)-pyrimidine + Water + proton → 5-Amino-6-(5-phosphoribosylamino)uracil + Ammonium  (cytosol)
   Genes: (EC2872800_RS20625 and EC2872800_RS20625) or (EC2872800_RS07925 or WP_001295158.1)

15. GTP diphosphokinase (GTPDPK), EC 2.7.6.5
   ATP + GTP → AMP + Guanosine 3-diphosphate 5-triphosphate + proton  (cytosol)
   Genes: EC2872800_RS08495 or EC2872800_RS03785 or WP_000226815.1

16. 5-Nucleotidase (dTMP) (NTD5_a), EC 3.1.3.35, 3.1.3.5, 3.1.3.89
   Water + NMN → hydrogenphosphate + N-Ribosylnicotinamide  (cytosol)
   Genes: EC2872800_RS20285 or EC2872800_RS01815

Genes: WP_000114234.1, 1116034.3.591_2_5.peg, 1116034.3.3619_6.peg, EC2872800_RS20625, EC2872800_RS07925, WP_001295158.1, EC2872800_RS18310, 1116034.3.187_19_17.peg, EC2872800_RS17655, WP_001028095.1, 1116034.3.1591.peg, EC2872800_RS08495, EC2872800_RS03785, WP_000226815.1, EC2872800_RS20285, EC2872800_RS01815, WP_001388000.1, WP_001297158.1, 1116034.3.592_8.peg, 1116034.3.1855_10.peg